blankName (saracardoso/Metabolic_Models): Carnitine shuttle (mitochondrial)
Organism: Homo sapiens
112 reactions and 8 genes.

reaction | equation | compartment | EC | gene rule | PMID
MAR00161 | CoA + O-butanoylcarnitine → butyryl-CoA + L-carnitine | mitochondria | 2.3.1.7 | CRAT or CPT2 | 12133002, 4475632, 5810070 Closed in the default model.
MAR00162 | L-carnitine [mitochondria] + L-octanoylcarnitine [cytosol] → L-carnitine [cytosol] + L-octanoylcarnitine [mitochondria] | several | - | SLC25A20 | 14598172, 18406340, 6361812, 8132483, 1735445, 1988962, 2351134, 2355017, 7892212 Closed in the default model.
MAR00160 | L-carnitine [cytosol] + O-butanoylcarnitine [mitochondria] → L-carnitine [mitochondria] + O-butanoylcarnitine [cytosol] | several | - | SLC25A20 | 14598172, 18406340, 6361812, 8132483, 1735445, 1988962, 2351134, 2355017, 7892212 Closed in the default model.
MAR02592 | L-carnitine [mitochondria] + O-acetylcarnitine [cytosol] → L-carnitine [cytosol] + O-acetylcarnitine [mitochondria] | several | - | SLC25A20 or SLC25A29 | 14598172, 18406340, 6361812, 8132483, 1735445, 1988962, 2351134, 2355017, 7892212 Closed in the default model.
MAR02596 | L-carnitine [cytosol] + O-propanoylcarnitine [mitochondria] → L-carnitine [mitochondria] + O-propanoylcarnitine [cytosol] | several | - | SLC25A20 or SLC25A29 | 14598172, 18406340, 6361812, 8132483, 1735445, 1988962, 2351134, 2355017, 7892212 Closed in the default model.
MAR02598 | CoA + O-propanoylcarnitine ⇌ L-carnitine + propanoyl-CoA | mitochondria | 2.3.1.7 | CRAT or CPT2 | 12133002, 4475632, 5810070
MAR02600 | L-carnitine [mitochondria] + malonyl-carnitin [cytosol] → L-carnitine [cytosol] + malonyl-carnitin [mitochondria] | several | - | SLC22A9 or SLC22A1 or SLC25A20 or SLC25A29 or SLC22A4 | 14598172, 18406340, 6361812, 8132483, 1735445, 1988962, 2351134, 2355017, 7892212 Closed in the default model.
MAR02603 | dodecanoylcarnitine [mitochondria] + L-carnitine [cytosol] ⇌ dodecanoylcarnitine [cytosol] + L-carnitine [mitochondria] | several | - | SLC22A9 or SLC22A1 or SLC25A20 or SLC25A29 or SLC22A4 | -
MAR02604 | CoA + dodecanoylcarnitine ⇌ lauroyl-CoA + L-carnitine | mitochondria | 2.3.1.7 | CRAT or CPT2 | -
MAR02609 | L-carnitine [cytosol] + tetradecanoylcarnitine [mitochondria] ⇌ L-carnitine [mitochondria] + tetradecanoylcarnitine [cytosol] | several | - | SLC22A9 or SLC22A1 or SLC25A20 or SLC25A29 or SLC22A4 | -
MAR02610 | CoA + tetradecanoylcarnitine ⇌ L-carnitine + myristoyl-CoA | mitochondria | 2.3.1.7 | CRAT or CPT2 | -
MAR02613 | (9E)-tetradecenoyl-CoA + L-carnitine → CoA + tetradecenoylcarnitine(5) | mitochondria | 2.3.1.7 | CRAT or CPT2 | - Closed in the default model.
MAR02612 | L-carnitine [cytosol] + tetradecenoylcarnitine(5) [mitochondria] → L-carnitine [mitochondria] + tetradecenoylcarnitine(5) [cytosol] | several | - | SLC22A9 or SLC22A1 or SLC25A20 or SLC25A29 or SLC22A4 | - Closed in the default model.
MAR02616 | L-carnitine [cytosol] + tetradecenoylcarnitine(7) [mitochondria] ⇌ L-carnitine [mitochondria] + tetradecenoylcarnitine(7) [cytosol] | several | - | SLC22A9 or SLC22A1 or SLC25A20 or SLC25A29 or SLC22A4 | -
MAR02618 | (7Z)-tetradecenoyl-CoA + L-carnitine ⇌ CoA + tetradecenoylcarnitine(7) | mitochondria | 2.3.1.7 | CRAT or CPT2 | -
MAR02621 | L-carnitine [cytosol] + tetradecenoylcarnitine(9) [mitochondria] ⇌ L-carnitine [mitochondria] + tetradecenoylcarnitine(9) [cytosol] | several | - | SLC22A9 or SLC22A1 or SLC25A20 or SLC25A29 or SLC22A4 | -
MAR02622 | 5-tetradecenoyl-CoA + L-carnitine ⇌ CoA + tetradecenoylcarnitine(9) | mitochondria | 2.3.1.7 | CRAT or CPT2 | -
MAR02625 | CoA + pentadecanoylcarnitine ⇌ L-carnitine + pentadecanoyl-CoA | mitochondria | 2.3.1.7 | CRAT or CPT2 | -
MAR02635 | 7-hexadecenoyl-CoA + L-carnitine → CoA + hexadecenoylcarnitine(9) | mitochondria | 2.3.1.7 | CRAT or CPT2 | - Closed in the default model.
MAR02634 | hexadecenoylcarnitine(9) [mitochondria] + L-carnitine [cytosol] → hexadecenoylcarnitine(9) [cytosol] + L-carnitine [mitochondria] | several | - | SLC22A9 or SLC22A1 or SLC25A20 or SLC25A29 or SLC22A4 | - Closed in the default model.
MAR02646 | CoA + heptadecanoylcarnitine ⇌ heptadecanoyl-CoA + L-carnitine | mitochondria | 2.3.1.7 | CRAT or CPT2 | -
MAR02650 | (10Z)-heptadecenoyl-CoA + L-carnitine → CoA + heptadecenoylcarnitine(7) | mitochondria | 2.3.1.7 | CRAT or CPT2 | - Closed in the default model.
MAR02649 | heptadecenoylcarnitine(7) [mitochondria] + L-carnitine [cytosol] → heptadecenoylcarnitine(7) [cytosol] + L-carnitine [mitochondria] | several | - | SLC22A9 or SLC22A1 or SLC25A20 or SLC25A29 or SLC22A4 | - Closed in the default model.
MAR02653 | 9-heptadecenoyl-CoA + L-carnitine → CoA + heptadecenoylcarnitine(8) | mitochondria | 2.3.1.7 | CRAT or CPT2 | - Closed in the default model.
MAR02652 | heptadecenoylcarnitine(8) [mitochondria] + L-carnitine [cytosol] → heptadecenoylcarnitine(8) [cytosol] + L-carnitine [mitochondria] | several | - | SLC22A9 or SLC22A1 or SLC25A20 or SLC25A29 or SLC22A4 | - Closed in the default model.
MAR02656 | CoA + stearoylcarnitine ⇌ L-carnitine + stearoyl-CoA | mitochondria | 2.3.1.7 | CRAT or CPT2 | -
MAR02658 | L-carnitine [cytosol] + octadecenoylcarnitine(5) [mitochondria] ⇌ L-carnitine [mitochondria] + octadecenoylcarnitine(5) [cytosol] | several | - | SLC22A9 or SLC22A1 or SLC25A20 or SLC25A29 or SLC22A4 | -
MAR02659 | (13Z)-octadecenoyl-CoA + L-carnitine → CoA + octadecenoylcarnitine(5) | mitochondria | 2.3.1.7 | CRAT or CPT2 | - Closed in the default model.
MAR02667 | (9E)-octadecenoylcarnitine [cytosol] + L-carnitine [mitochondria] → (9E)-octadecenoylcarnitine [mitochondria] + L-carnitine [cytosol] | several | - | SLC22A9 or SLC22A1 or SLC25A20 or SLC25A29 or SLC22A4 | - Closed in the default model.
MAR02606 | L-carnitine [cytosol] + tridecanoylcarnitine [mitochondria] → L-carnitine [mitochondria] + tridecanoylcarnitine [cytosol] | several | - | SLC22A9 or SLC22A1 or SLC25A20 or SLC25A29 or SLC22A4 | - Closed in the default model.
MAR02668 | (9E)-octadecenoyl-CoA + L-carnitine → (9E)-octadecenoylcarnitine + CoA | mitochondria | 2.3.1.7 | CRAT or CPT2 | - Closed in the default model.
MAR02671 | (7Z)-octadecenoyl-CoA + L-carnitine → CoA + octadecenoylcarnitine(11) | mitochondria | 2.3.1.7 | CRAT or CPT2 | - Closed in the default model.
MAR02670 | L-carnitine [cytosol] + octadecenoylcarnitine(11) [mitochondria] → L-carnitine [mitochondria] + octadecenoylcarnitine(11) [cytosol] | several | - | SLC22A9 or SLC22A1 or SLC25A20 or SLC25A29 or SLC22A4 | - Closed in the default model.
MAR02673 | (6Z,9Z)-octadecadienoylcarnitine [cytosol] + L-carnitine [mitochondria] ⇌ (6Z,9Z)-octadecadienoylcarnitine [mitochondria] + L-carnitine [cytosol] | several | - | SLC22A9 or SLC22A1 or SLC25A20 or SLC25A29 or SLC22A4 | -
MAR02674 | (6Z,9Z)-octadecadienoyl-CoA + L-carnitine ⇌ (6Z,9Z)-octadecadienoylcarnitine + CoA | mitochondria | 2.3.1.7 | CRAT or CPT2 | -
MAR02624 | L-carnitine [cytosol] + pentadecanoylcarnitine [mitochondria] → L-carnitine [mitochondria] + pentadecanoylcarnitine [cytosol] | several | - | SLC22A9 or SLC22A1 or SLC25A20 or SLC25A29 or SLC22A4 | - Closed in the default model.
MAR02683 | (13Z)-eicosenoyl-CoA + L-carnitine → CoA + eicosenoylcarnitine(7) | mitochondria | 2.3.1.7 | CRAT or CPT2 | - Closed in the default model.
MAR02682 | eicosenoylcarnitine(7) [mitochondria] + L-carnitine [cytosol] → eicosenoylcarnitine(7) [cytosol] + L-carnitine [mitochondria] | several | - | SLC22A9 or SLC22A1 or SLC25A20 or SLC25A29 or SLC22A4 | - Closed in the default model.
MAR02686 | (11Z)-eicosenoyl-CoA + L-carnitine → CoA + eicosenoylcarnitine(9) | mitochondria | 2.3.1.7 | CRAT or CPT2 | - Closed in the default model.
MAR02685 | eicosenoylcarnitine(9) [mitochondria] + L-carnitine [cytosol] → eicosenoylcarnitine(9) [cytosol] + L-carnitine [mitochondria] | several | - | SLC22A9 or SLC22A1 or SLC25A20 or SLC25A29 or SLC22A4 | - Closed in the default model.
MAR02689 | 9-eicosenoyl-CoA + L-carnitine → CoA + eicosenoylcarnitine(11) | mitochondria | 2.3.1.7 | CRAT or CPT2 | - Closed in the default model.
MAR02688 | eicosenoylcarnitine(11) [mitochondria] + L-carnitine [cytosol] → eicosenoylcarnitine(11) [cytosol] + L-carnitine [mitochondria] | several | - | SLC22A9 or SLC22A1 or SLC25A20 or SLC25A29 or SLC22A4 | - Closed in the default model.
MAR02691 | (8Z,11Z)-eicosadienoylcarnitine [cytosol] + L-carnitine [mitochondria] → (8Z,11Z)-eicosadienoylcarnitine [mitochondria] + L-carnitine [cytosol] | several | - | SLC22A9 or SLC22A1 or SLC25A20 or SLC25A29 or SLC22A4 | - Closed in the default model.
MAR02629 | L-carnitine [cytosol] + L-palmitoylcarnitine [mitochondria] → L-carnitine [mitochondria] + L-palmitoylcarnitine [cytosol] | several | - | SLC22A9 or SLC22A1 or SLC25A20 or SLC25A29 or SLC22A4 | 14598172, 18406340, 6361812, 8132483, 1735445, 1988962, 2351134, 2355017, 7892212, 9399886 Closed in the default model.
MAR02692 | (8Z,11Z)-eicosadienoyl-CoA + L-carnitine → (8Z,11Z)-eicosadienoylcarnitine + CoA | mitochondria | 2.3.1.7 | CRAT or CPT2 | - Closed in the default model.
MAR02695 | (5Z,8Z,11Z)-eicosatrienoylcarnitine [cytosol] + L-carnitine [mitochondria] → (5Z,8Z,11Z)-eicosatrienoylcarnitine [mitochondria] + L-carnitine [cytosol] | several | - | SLC22A9 or SLC22A1 or SLC25A20 or SLC25A29 or SLC22A4 | - Closed in the default model.
MAR02638 | L-carnitine [cytosol] + palmitoleoyl-carnitine [mitochondria] → L-carnitine [mitochondria] + palmitoleoyl-carnitine [cytosol] | several | - | SLC22A9 or SLC22A1 or SLC25A20 or SLC25A29 or SLC22A4 | 14598172, 18406340, 6361812, 8132483, 1735445, 1988962, 2351134, 2355017, 7892212 Closed in the default model.
MAR02697 | (5Z,8Z,11Z)-eicosatrienoyl-CoA + L-carnitine → (5Z,8Z,11Z)-eicosatrienoylcarnitine + CoA | mitochondria | 2.3.1.7 | CRAT or CPT2 | - Closed in the default model.
MAR02707 | (13Z)-docosenoyl-CoA + L-carnitine → CoA + docosenoylcarnitine | mitochondria | 2.3.1.7 | CRAT or CPT2 | - Closed in the default model.
MAR02706 | docosenoylcarnitine [mitochondria] + L-carnitine [cytosol] → docosenoylcarnitine [cytosol] + L-carnitine [mitochondria] | several | - | SLC22A9 or SLC22A1 or SLC25A20 or SLC25A29 or SLC22A4 | - Closed in the default model.
MAR02710 | (11Z)-docosenoyl-CoA + L-carnitine → CoA + docosenoylcarnitine(11) | mitochondria | 2.3.1.7 | CRAT or CPT2 | - Closed in the default model.
MAR02709 | docosenoylcarnitine(11) [mitochondria] + L-carnitine [cytosol] → docosenoylcarnitine(11) [cytosol] + L-carnitine [mitochondria] | several | - | SLC22A9 or SLC22A1 or SLC25A20 or SLC25A29 or SLC22A4 | - Closed in the default model.
MAR02715 | (6Z,9Z,12Z,15Z)-octadecatetraenoylcarnitine [cytosol] + L-carnitine [mitochondria] → (6Z,9Z,12Z,15Z)-octadecatetraenoylcarnitine [mitochondria] + L-carnitine [cytosol] | several | - | SLC22A9 or SLC22A1 or SLC25A20 or SLC25A29 or SLC22A4 | - Closed in the default model.
MAR02644 | heptadecanoylcarnitine [mitochondria] + L-carnitine [cytosol] → heptadecanoylcarnitine [cytosol] + L-carnitine [mitochondria] | several | - | SLC22A9 or SLC22A1 or SLC25A20 or SLC25A29 or SLC22A4 | - Closed in the default model.
MAR02716 | (6Z,9Z,12Z,15Z)-octadecatetraenoyl-CoA + L-carnitine → (6Z,9Z,12Z,15Z)-octadecatetraenoylcarnitine + CoA | mitochondria | 2.3.1.7 | CRAT or CPT2 | - Closed in the default model.
MAR02718 | (8Z,11Z,14Z,17Z)-eicosatetraenoylcarnitine [cytosol] + L-carnitine [mitochondria] → (8Z,11Z,14Z,17Z)-eicosatetraenoylcarnitine [mitochondria] + L-carnitine [cytosol] | several | - | SLC22A9 or SLC22A1 or SLC25A20 or SLC25A29 or SLC22A4 | - Closed in the default model.
MAR02655 | L-carnitine [cytosol] + stearoylcarnitine [mitochondria] → L-carnitine [mitochondria] + stearoylcarnitine [cytosol] | several | - | SLC22A9 or SLC22A1 or SLC25A20 or SLC25A29 or SLC22A4 | - Closed in the default model.
MAR02719 | (8Z,11Z,14Z,17Z)-eicosatetraenoyl-CoA + L-carnitine → (8Z,11Z,14Z,17Z)-eicosatetraenoylcarnitine + CoA | mitochondria | 2.3.1.7 | CRAT or CPT2 | - Closed in the default model.
MAR02722 | (5Z,8Z,11Z,14Z,17Z)-eicosapentaenoylcarnitine [cytosol] + L-carnitine [mitochondria] → (5Z,8Z,11Z,14Z,17Z)-eicosapentaenoylcarnitine [mitochondria] + L-carnitine [cytosol] | several | - | SLC22A9 or SLC22A1 or SLC25A20 or SLC25A29 or SLC22A4 | - Closed in the default model.
MAR02661 | L-carnitine [cytosol] + octadecenoylcarnitine(7) [mitochondria] → L-carnitine [mitochondria] + octadecenoylcarnitine(7) [cytosol] | several | - | SLC22A9 or SLC22A1 or SLC25A20 or SLC25A29 or SLC22A4 | - Closed in the default model.
MAR02724 | (5Z,8Z,11Z,14Z,17Z)-eicosapentaenoyl-CoA + L-carnitine → (5Z,8Z,11Z,14Z,17Z)-eicosapentaenoylcarnitine + CoA | mitochondria | 2.3.1.7 | CRAT or CPT2 | - Closed in the default model.
MAR02727 | (7Z,10Z,13Z,16Z,19Z)-docosapentaenoylcarnitine [cytosol] + L-carnitine [mitochondria] → (7Z,10Z,13Z,16Z,19Z)-docosapentaenoylcarnitine [mitochondria] + L-carnitine [cytosol] | several | - | SLC22A9 or SLC22A1 or SLC25A20 or SLC25A29 or SLC22A4 | - Closed in the default model.
MAR02664 | L-carnitine [cytosol] + L-oleoylcarnitine [mitochondria] → L-carnitine [mitochondria] + L-oleoylcarnitine [cytosol] | several | - | SLC22A9 or SLC22A1 or SLC25A20 or SLC25A29 or SLC22A4 | 14598172, 18406340, 6361812, 8132483, 1735445, 1988962, 2351134, 2355017, 7892212 Closed in the default model.
MAR02729 | (7Z,10Z,13Z,16Z,19Z)-docosapentaenoyl-CoA + L-carnitine → (7Z,10Z,13Z,16Z,19Z)-docosapentaenoylcarnitine + CoA | mitochondria | 2.3.1.7 | CRAT or CPT2 | - Closed in the default model.
MAR02731 | docosahexaenoylcarnitine [mitochondria] + L-carnitine [cytosol] ⇌ docosahexaenoylcarnitine [cytosol] + L-carnitine [mitochondria] | several | - | SLC22A9 or SLC22A1 or SLC25A20 or SLC25A29 or SLC22A4 | -
MAR02732 | (4Z,7Z,10Z,13Z,16Z,19Z)-docosahexaenoyl-CoA + L-carnitine ⇌ CoA + docosahexaenoylcarnitine | mitochondria | 2.3.1.7 | CRAT or CPT2 | -
MAR02734 | (11Z,14Z,17Z)-eicosatrienoylcarnitine [cytosol] + L-carnitine [mitochondria] → (11Z,14Z,17Z)-eicosatrienoylcarnitine [mitochondria] + L-carnitine [cytosol] | several | - | SLC22A9 or SLC22A1 or SLC25A20 or SLC25A29 or SLC22A4 | - Closed in the default model.
MAR02676 | L-carnitine [cytosol] + nonadecanoylcarnitine [mitochondria] → L-carnitine [mitochondria] + nonadecanoylcarnitine [cytosol] | several | - | SLC22A9 or SLC22A1 or SLC25A20 or SLC25A29 or SLC22A4 | - Closed in the default model.
MAR02735 | (11Z,14Z,17Z)-eicosatrienoyl-CoA + L-carnitine → (11Z,14Z,17Z)-eicosatrienoylcarnitine + CoA | mitochondria | 2.3.1.7 | CRAT or CPT2 | - Closed in the default model.
MAR02737 | 13,16,19-docosatrienoylcarnitine [cytosol] + L-carnitine [mitochondria] → 13,16,19-docosatrienoylcarnitine [mitochondria] + L-carnitine [cytosol] | several | - | SLC22A9 or SLC22A1 or SLC25A20 or SLC25A29 or SLC22A4 | - Closed in the default model.
MAR02679 | eicosanoylcarnitine [mitochondria] + L-carnitine [cytosol] → eicosanoylcarnitine [cytosol] + L-carnitine [mitochondria] | several | - | SLC22A9 or SLC22A1 or SLC25A20 or SLC25A29 or SLC22A4 | - Closed in the default model.
MAR02738 | 13,16,19-docosatrienoyl-CoA + L-carnitine → 13,16,19-docosatrienoylcarnitine + CoA | mitochondria | 2.3.1.7 | CRAT or CPT2 | - Closed in the default model.
MAR02740 | 10,13,16,19-docosatetraenoylcarnitine [cytosol] + L-carnitine [mitochondria] → 10,13,16,19-docosatetraenoylcarnitine [mitochondria] + L-carnitine [cytosol] | several | - | SLC22A9 or SLC22A1 or SLC25A20 or SLC25A29 or SLC22A4 | - Closed in the default model.
MAR02700 | heneicosanoylcarnitine [mitochondria] + L-carnitine [cytosol] → heneicosanoylcarnitine [cytosol] + L-carnitine [mitochondria] | several | - | SLC22A9 or SLC22A1 or SLC25A20 or SLC25A29 or SLC22A4 | - Closed in the default model.
MAR02741 | 10,13,16,19-docosatetraenoyl-CoA + L-carnitine → 10,13,16,19-docosatetraenoylcarnitine + CoA | mitochondria | 2.3.1.7 | CRAT or CPT2 | - Closed in the default model.
MAR02748 | gamma-linolenoylcarnitine [mitochondria] + L-carnitine [cytosol] ⇌ gamma-linolenoylcarnitine [cytosol] + L-carnitine [mitochondria] | several | - | SLC22A9 or SLC22A1 or SLC25A20 or SLC25A29 or SLC22A4 | -
MAR02750 | CoA + gamma-linolenoylcarnitine ⇌ gamma-linolenoyl-CoA + L-carnitine | mitochondria | 2.3.1.7 | CRAT or CPT2 | -
MAR02761 | (7Z,10Z,13Z,16Z)-docosatetraenoyl-CoA + L-carnitine → CoA + ocosatetraenoylcarnitine | mitochondria | 2.3.1.7 | CRAT or CPT2 | - Closed in the default model.
MAR02760 | L-carnitine [cytosol] + ocosatetraenoylcarnitine [mitochondria] → L-carnitine [mitochondria] + ocosatetraenoylcarnitine [cytosol] | several | - | SLC22A9 or SLC22A1 or SLC25A20 or SLC25A29 or SLC22A4 | - Closed in the default model.
MAR02764 | (4Z,7Z,10Z,13Z,16Z)-docosapentaenoylcarnitine [cytosol] + L-carnitine [mitochondria] ⇌ (4Z,7Z,10Z,13Z,16Z)-docosapentaenoylcarnitine [mitochondria] + L-carnitine [cytosol] | several | - | SLC22A9 or SLC22A1 or SLC25A20 or SLC25A29 or SLC22A4 | -
MAR02766 | (4Z,7Z,10Z,13Z,16Z)-docosapentaenoyl-CoA + L-carnitine ⇌ (4Z,7Z,10Z,13Z,16Z)-docosapentaenoylcarnitine + CoA | mitochondria | 2.3.1.7 | CRAT or CPT2 | -
MAR02703 | docosanoylcarnitine [mitochondria] + L-carnitine [cytosol] → docosanoylcarnitine [cytosol] + L-carnitine [mitochondria] | several | - | SLC22A9 or SLC22A1 or SLC25A20 or SLC25A29 or SLC22A4 | - Closed in the default model.
MAR02770 | (11Z,14Z)-eicosadienoyl-CoA + L-carnitine → CoA + eicosadienoylcarnitine | mitochondria | 2.3.1.7 | CRAT or CPT2 | - Closed in the default model.
MAR02769 | eicosadienoylcarnitine [mitochondria] + L-carnitine [cytosol] → eicosadienoylcarnitine [cytosol] + L-carnitine [mitochondria] | several | - | SLC22A9 or SLC22A1 or SLC25A20 or SLC25A29 or SLC22A4 | - Closed in the default model.
MAR02772 | (13Z,16Z)-docosadienoylcarnitine [cytosol] + L-carnitine [mitochondria] → (13Z,16Z)-docosadienoylcarnitine [mitochondria] + L-carnitine [cytosol] | several | - | SLC22A9 or SLC22A1 or SLC25A20 or SLC25A29 or SLC22A4 | - Closed in the default model.
MAR02712 | L-carnitine [cytosol] + octadecatrienoylcarnitine [mitochondria] → L-carnitine [mitochondria] + octadecatrienoylcarnitine [cytosol] | several | - | SLC22A9 or SLC22A1 or SLC25A20 or SLC25A29 or SLC22A4 | - Closed in the default model.
MAR02773 | (13Z,16Z)-docosadienoyl-CoA + L-carnitine → (13Z,16Z)-docosadienoylcarnitine + CoA + H+ | mitochondria | 2.3.1.7 | CRAT or CPT2 | - Closed in the default model.
MAR02775 | 10,13,16-docosatrienoylcarnitine [cytosol] + L-carnitine [mitochondria] → 10,13,16-docosatrienoylcarnitine [mitochondria] + L-carnitine [cytosol] | several | - | SLC22A9 or SLC22A1 or SLC25A20 or SLC25A29 or SLC22A4 | - Closed in the default model.
MAR02744 | L-carnitine [cytosol] + linoleic-carnitine [mitochondria] → L-carnitine [mitochondria] + linoleic-carnitine [cytosol] | several | - | SLC22A9 or SLC22A1 or SLC25A20 or SLC25A29 or SLC22A4 | - Closed in the default model.
MAR02776 | 10,13,16-docosatrienoyl-CoA + L-carnitine → 10,13,16-docosatrienoylcarnitine + CoA | mitochondria | 2.3.1.7 | CRAT or CPT2 | - Closed in the default model.
MAR03519 | 4(R),8-dimethyl-nonanoyl-CoA + L-carnitine ⇌ 4,8-dimethylnonanoylcarnitine + CoA | mitochondria | - | - | -
MAR03520 | 4,8-dimethylnonanoylcarnitine [cytosol] + L-carnitine [mitochondria] ⇌ 4,8-dimethylnonanoylcarnitine [mitochondria] + L-carnitine [cytosol] | several | - | - | -
MAR02753 | eicosatrienoylcarnitine [mitochondria] + L-carnitine [cytosol] → eicosatrienoylcarnitine [cytosol] + L-carnitine [mitochondria] | several | - | SLC22A9 or SLC22A1 or SLC25A20 or SLC25A29 or SLC22A4 | - Closed in the default model.
MAR08417 | 2(S),6-dimethyl-heptanoyl-CoA + L-carnitine ⇌ 2,6-dimethylheptanoyl-carnitine + CoA | mitochondria | - | - | -
MAR08418 | 2,6-dimethylheptanoyl-carnitine [cytosol] + L-carnitine [mitochondria] → 2,6-dimethylheptanoyl-carnitine [mitochondria] + L-carnitine [cytosol] | several | - | - | - Closed in the default model.
MAR02757 | arachidonyl-carnitine [mitochondria] + L-carnitine [cytosol] → arachidonyl-carnitine [cytosol] + L-carnitine [mitochondria] | several | - | SLC22A9 or SLC22A1 or SLC25A20 or SLC25A29 or SLC22A4 | - Closed in the default model.
MAR02601 | CoA + malonyl-carnitin → L-carnitine + malonyl-CoA | mitochondria | 2.3.1.7 | CRAT or CPT2 | 1735445, 1988962, 2355017, 6361812, 7892212 Closed in the default model.
MAR02593 | CoA + O-acetylcarnitine → acetyl-CoA + L-carnitine | mitochondria | 2.3.1.7 | CRAT or CPT2 | 14598172, 2351134, 6361812, 8132483 Closed in the default model.
MAR00163 | CoA + L-octanoylcarnitine → L-carnitine + octanoyl-CoA | mitochondria | 2.3.1.137 | CROT | 1735445, 1988962, 2355017, 6361812, 7892212 Closed in the default model.
MAR02607 | CoA + tridecanoylcarnitine → L-carnitine + tridecanoyl-CoA | mitochondria | 2.3.1.7 | CRAT or CPT2 | - Closed in the default model.
MAR02630 | CoA + L-palmitoylcarnitine → L-carnitine + palmitoyl-CoA | mitochondria | 2.3.1.7 | CRAT or CPT2 | 1735445, 1988962, 2355017, 6361812, 7892212, 7711730 Closed in the default model.
MAR02640 | CoA + palmitoleoyl-carnitine → L-carnitine + palmitoleoyl-CoA | mitochondria | 2.3.1.7 | CRAT or CPT2 | 1735445, 1988962, 2355017, 6361812, 7892212 Closed in the default model.
MAR02662 | CoA + octadecenoylcarnitine(7) → cis-vaccenoyl-CoA + L-carnitine | mitochondria | 2.3.1.7 | CRAT or CPT2 | - Closed in the default model.
MAR02665 | CoA + L-oleoylcarnitine → L-carnitine + oleoyl-CoA | mitochondria | 2.3.1.7 | CRAT or CPT2 | 1735445, 1988962, 2355017, 6361812, 7892212 Closed in the default model.
MAR02677 | CoA + nonadecanoylcarnitine → L-carnitine + nonadecanoyl-CoA | mitochondria | 2.3.1.7 | CRAT or CPT2 | - Closed in the default model.
MAR02680 | CoA + eicosanoylcarnitine → eicosanoyl-CoA + L-carnitine | mitochondria | 2.3.1.7 | CRAT or CPT2 | - Closed in the default model.
MAR02701 | CoA + heneicosanoylcarnitine → heneicosanoyl-CoA + L-carnitine | mitochondria | 2.3.1.7 | CRAT or CPT2 | - Closed in the default model.
MAR02704 | CoA + docosanoylcarnitine → docosanoyl-CoA + L-carnitine | mitochondria | 2.3.1.7 | CRAT or CPT2 | - Closed in the default model.
MAR02713 | CoA + octadecatrienoylcarnitine → L-carnitine + linolenoyl-CoA | mitochondria | 2.3.1.7 | CRAT or CPT2 | - Closed in the default model.
MAR02745 | CoA + linoleic-carnitine → L-carnitine + linoleoyl-CoA | mitochondria | 2.3.1.7 | CRAT or CPT2 | -
MAR02754 | CoA + eicosatrienoylcarnitine → dihomo-gamma-linolenoyl-CoA + L-carnitine | mitochondria | 2.3.1.7 | CRAT or CPT2 | - Closed in the default model.
MAR02758 | arachidonyl-carnitine + CoA → arachidonyl-CoA + L-carnitine | mitochondria | 2.3.1.7 | CRAT or CPT2 | - Closed in the default model.